AGORA 1.03 Bifidobacterium bifidum S17: Glyoxylate and dicarboxylate metabolism
Organism: Bifidobacterium bifidum S17
7 reactions and 3 genes.

1. Glycolaldehyde Dehydrogenase, EC 1.2.1.21
   glycolaldehyde + H2O + NAD+ → glycolate + 2 H+ + NADH  (cytosol)

2. Glycolate dehydrogenase (NAD)
   glycolate + NAD+ ⇌ glyoxylate + H+ + NADH  (cytosol)

3. glyoxalate carboligase, EC 4.1.1.47
   2 glyoxylate + H+ → 2-Hydroxy-3-oxopropanoate + CO2  (cytosol)

4. tartronate semialdehyde reductase, EC 1.1.1, 1.1.1.60
   2-Hydroxy-3-oxopropanoate + H+ + NADH ⇌ D-glycerate + NAD+  (cytosol)

5. Glyoxylate Oxidase
   glyoxylate + H2O + NAD+ → 2 H+ + NADH + oxalate(2-)  (cytosol)
   Genes: 883062.8.peg.1388

6. lacaldehyde reductase (S-propane-1,2-diol forming), EC 1.1.1.77
   H+ + (S)-lactaldehyde + NADH ⇌ (S)-propane-1,2-diol + NAD+  (cytosol)
   Genes: 883062.8.peg.1467

7. Phosphoglycolate Phosphatase, EC 3.1.3.18
   2-phosphonatoglycolate(3-) + H2O → glycolate + phosphate  (cytosol)
   Genes: 883062.8.peg.970